De Novo Triacylglycerol Biosynthesis TG(18:3(6Z,9Z,12Z)/20:0/24:1(15Z)) (SMP0090957, PW091977)

Organism: Rattus norvegicus
Category: Metabolic

Description:
A triglyceride (TG, triacylglycerol, TAG, or triacylglyceride) is an ester derived from glycerol and three fatty acids. Triglycerides are the main constituents of body fat in humans and other animals, as well as vegetable fat. They are also present in the blood to enable the bidirectional transference of adipose fat and blood glucose from the liver, and are a major component of human skin oils (Wikipedia). De novo biosynthesis of triglycerides is also known as the phosphatidic acid pathway, and it is mainly associated with the liver and adipose tissue. All membrane-localized enzymes are coloured dark green in the image. First, dihydroxyacetone phosphate (or glycerone phosphate) from glycolysis is used by the cytosolic enzyme glycerol-3-phosphate dehydrogenase [NAD(+)] to synthesize sn-glycerol 3-phosphate. Second, the mitochondrial outer membrane enzyme glycerol-3-phosphate acyltransferase esterifies an acyl-group to the sn-1 position of sn-glycerol 3-phosphate to form 1-acyl-sn-glycerol 3-phosphate (lysophosphatidic acid or LPA). The next three steps are localized to the endoplasmic reticulum membrane. The enzyme 1-acyl-sn-glycerol-3-phosphate acyltransferase converts LPA into phosphatidic acid (1,2-diacyl-sn-glycerol 3-phosphate) by esterifying an acyl-group to the sn-2 position of the glycerol backbone. Next, magnesium-dependent phosphatidate phosphatase catalyzes the conversion of phosphatidic acid into diacylglycerol. Last, the enzyme diacylglycerol O-acyltransferase synthesizes triacylglycerol from diacylglycerol and a fatty acyl-CoA.

Reactions and transport:
1. NADH + Dihydroxyacetone phosphate + Hydrogen Ion => NAD + Glycerol 3-phosphate; catalyst: Glycerol-3-phosphate dehydrogenase [NAD(+)], cytoplasmic (Gpd1l)
2. gamma-Linolenoyl-CoA + Glycerol 3-phosphate => Coenzyme A + LPA(18:3(6Z,9Z,12Z)/0:0); catalyst: Glycerol-3-phosphate acyltransferase 2, mitochondrial (Gpat2)
3. Transport: LPA(18:3(6Z,9Z,12Z)/0:0) [Mitochondrial Outer Membrane] => LPA(18:3(6Z,9Z,12Z)/0:0) [Endoplasmic Reticulum Membrane]
4. Eicosanoyl-CoA + LPA(18:3(6Z,9Z,12Z)/0:0) => Coenzyme A + PA(18:3(6Z,9Z,12Z)/20:0); catalyst: 1-acylglycerol-3-phosphate O-acyltransferase 1
5. Water + PA(18:3(6Z,9Z,12Z)/20:0) => DG(18:3(6Z,9Z,12Z)/20:0/0:0) + Phosphate; catalyst: Lipin 2
6. DG(18:3(6Z,9Z,12Z)/20:0/0:0) + Nervonoyl-CoA => Coenzyme A + TG(18:3(6Z,9Z,12Z)/20:0/24:1(15Z)); catalyst: Diacylglycerol O-acyltransferase (Dgat1)

Linked pathways:
Glycolysis via Dihydroxyacetone phosphate

Proteins:
Glycerol-3-phosphate dehydrogenase [NAD(+)] (Gpd1l, D3ZAP9); Glycerol-3-phosphate acyltransferase 2, mitochondrial (Gpat2, D3ZI76); 1-acylglycerol-3-phosphate O-acyltransferase 1; Lipin 2; Diacylglycerol O-acyltransferase 1 (Dgat1, Q9ERM3)

Metabolites:
Coenzyme A; DG(18:3(6Z,9Z,12Z)/20:0/0:0); Dihydroxyacetone phosphate; Eicosanoyl-CoA; Glycerol 3-phosphate; Hydrogen Ion; LPA(18:3(6Z,9Z,12Z)/0:0); NAD; NADH; Nervonoyl-CoA; PA(18:3(6Z,9Z,12Z)/20:0); Phosphate; TG(18:3(6Z,9Z,12Z)/20:0/24:1(15Z)); Water; gamma-Linolenoyl-CoA